CP015225 (sDiegoMart/coralme): Threonine and Lysine Metabolism
Organism: an organism or community that the file does not name
14 reactions and 14 genes.
The model file names no subsystems; reactions are grouped by the subsystem or pathway that their identifiers have in BiGG, VMH, KEGG or MetaCyc, so a group may be only a fragment of its pathway.

- ATP + L-Aspartate <=> ADP + 4-Phospho-L-aspartate in the cytosol. Aspartate kinase (EC 2.7.2.4), encoded by G_PA14_52580.
- Phosphate + NADP+ + L-Aspartate 4-semialdehyde <=> H+ + NADPH + 4-Phospho-L-aspartate in the cytosol. Aspartate-semialdehyde dehydrogenase (EC 1.2.1.11), encoded by G_PA14_23800.
- ATP + L-Homoserine => ADP + H+ + O-Phospho-L-homoserine in the cytosol. Homoserine kinase (EC 2.7.1.39, 3.1.3.3), encoded by G_PA14_72510 or G_PA14_41830.
- H2O + O-Phospho-L-homoserine => Phosphate + L-Threonine in the cytosol. Threonine synthase (EC 4.2.3.1), encoded by G_PA14_16090.
- H2O + N-Succinyl-LL-2,6-diaminoheptanedioate => Succinate + LL-2,6-Diaminoheptanedioate in the cytosol. Succinyl-diaminopimelate desuccinylase (EC 3.5.1.18), encoded by G_PA14_49380.
- LL-2,6-Diaminoheptanedioate <=> Meso-2,6-Diaminoheptanedioate in the cytosol. Diaminopimelate epimerase (EC 5.1.1.7), encoded by G_PA14_69690.
- H+ + Meso-2,6-Diaminoheptanedioate => CO2 + L-Lysine in the cytosol. Diaminopimelate decarboxylase (EC 4.1.1.20), encoded by G_PA14_69670.
- 2-Oxoglutarate + N-Succinyl-LL-2,6-diaminoheptanedioate <=> L-Glutamate + N-Succinyl-2-L-amino-6-oxoheptanedioate in the cytosol. Succinyldiaminopimelate transaminase (EC 2.6.1.17, 2.6.1.11), encoded by G_PA14_17030.
- H+ + L-2-Amino-3-oxobutanoate => CO2 + Aminoacetone in the cytosol. L-2-amino-3-oxobutanoate decarboxylation (spontaneous) (EC 1.1.1.381), encoded by G_PA_s0001.
- H+ + NADH + Aminoacetone <=> NAD+ + 1-Aminopropan-2-ol in the cytosol. Aminopropanol dehydrogenase reversible (EC 1.1.1.75, 2.3.1.37), no gene assigned.
- NADP+ + L-Homoserine <=> H+ + NADPH + L-Aspartate 4-semialdehyde in the cytosol. Homoserine dehydrogenase (NADPH) (EC 1.1.1.3), encoded by G_PA14_16070.
- Pyruvate + L-Aspartate 4-semialdehyde => 2 H2O + H+ + 2,3-Dihydrodipicolinate in the cytosol. Dihydrodipicolinate synthase (EC 2.5.1.72, 4.3.3.7), encoded by G_PA14_51270.
- H+ + NADPH + 2,3-Dihydrodipicolinate => NADP+ + 2,3,4,5-Tetrahydrodipicolinate in the cytosol. Dihydrodipicolinate reductase (NADPH) (EC 1.3.1.26, 1.17.1.8), encoded by G_PA14_62940.
- H2O + Succinyl-CoA + 2,3,4,5-Tetrahydrodipicolinate => CoA + N-Succinyl-2-L-amino-6-oxoheptanedioate in the cytosol. Tetrahydrodipicolinate succinylase (EC 2.3.1.117), encoded by G_PA14_16950.